A KEGG organism pathway
Organism: Methanothermobacter sp. CaT2 (Prokaryotes > Archaea > Methanobacteriota > Methanothermobacter)
Genes are placed on KEGG's reference pathway by orthology. The organism may not use every step.

## Reaction sequence 1
1. CO2 <=> Formylmethanofuran. Formylmethanofuran + 2 Oxidized ferredoxin + H2O <=> Methanofuran + 2 Reduced ferredoxin + CO2 + 2 H+ (R03015, EC 1.2.7.12). Catalysed by formylmethanofuran dehydrogenase subunit A: MTCT_1422; formylmethanofuran dehydrogenase subunit B: MTCT_0835, MTCT_1424; formylmethanofuran dehydrogenase subunit C: MTCT_0834, MTCT_1423; formylmethanofuran dehydrogenase subunit D: MTCT_1421; 4Fe-4S ferredoxin: MTCT_1418; 4Fe-4S ferredoxin: MTCT_0841, MTCT_1419; 4Fe-4S ferredoxin: MTCT_1420; formylmethanofuran dehydrogenase subunit E: MTCT_0833, MTCT_1219.
2. Formylmethanofuran => 5-Formyl-5,6,7,8-tetrahydromethanopterin. Formylmethanofuran + 5,6,7,8-Tetrahydromethanopterin <=> Methanofuran + 5-Formyl-5,6,7,8-tetrahydromethanopterin (R03390, EC 2.3.1.101). Catalysed by formylmethanofuran--tetrahydromethanopterin N-formyltransferase: MTCT_0346, MTCT_1150.
3. 5-Formyl-5,6,7,8-tetrahydromethanopterin <=> 5,10-Methenyltetrahydromethanopterin. 5,10-Methenyltetrahydromethanopterin + H2O <=> 5-Formyl-5,6,7,8-tetrahydromethanopterin + H+ (R03464, EC 3.5.4.27). Catalysed by methenyltetrahydromethanopterin cyclohydrolase: MTCT_0692.
4. 5,10-Methenyltetrahydromethanopterin => 5,10-Methylenetetrahydromethanopterin. 5,10-Methylenetetrahydromethanopterin + Coenzyme F420 + H+ <=> 5,10-Methenyltetrahydromethanopterin + Reduced coenzyme F420 (R04456, EC 1.5.98.1). Catalysed by methylenetetrahydromethanopterin dehydrogenase: MTCT_1331. Alternatively: 5,10-Methenyltetrahydromethanopterin + Hydrogen <=> 5,10-Methylenetetrahydromethanopterin + H+ (R04455, EC 1.12.98.2). Catalysed by 5,10-methenyltetrahydromethanopterin hydrogenase: MTCT_1035.
5. 5,10-Methylenetetrahydromethanopterin => 5-Methyl-5,6,7,8-tetrahydromethanopterin. 5,10-Methylenetetrahydromethanopterin + Reduced coenzyme F420 <=> 5-Methyl-5,6,7,8-tetrahydromethanopterin + Coenzyme F420 (R04464, EC 1.5.98.2). Catalysed by 5,10-methylenetetrahydromethanopterin reductase: MTCT_1602.
6. 5-Methyl-5,6,7,8-tetrahydromethanopterin + Coenzyme M => 2-(Methylthio)ethanesulfonate. 5-Methyl-5,6,7,8-tetrahydromethanopterin + Coenzyme M + 2 Sodium cation(side 1) <=> 5,6,7,8-Tetrahydromethanopterin + 2-(Methylthio)ethanesulfonate + 2 Sodium cation(side 2) (R04347, EC 7.2.1.4). Catalysed by tetrahydromethanopterin S-methyltransferase subunit A: MTCT_0963, MTCT_1053; tetrahydromethanopterin S-methyltransferase subunit B: MTCT_1054; tetrahydromethanopterin S-methyltransferase subunit C: MTCT_1055; tetrahydromethanopterin S-methyltransferase subunit D: MTCT_1056; tetrahydromethanopterin S-methyltransferase subunit E: MTCT_1057; tetrahydromethanopterin S-methyltransferase subunit F: MTCT_1052; tetrahydromethanopterin S-methyltransferase subunit G: MTCT_1051; tetrahydromethanopterin S-methyltransferase subunit H: MTCT_1050.
7. 2-(Methylthio)ethanesulfonate + Coenzyme B => Methane + Coenzyme M 7-mercaptoheptanoylthreonine-phosphate heterodisulfide. Coenzyme B + 2-(Methylthio)ethanesulfonate <=> Coenzyme M 7-mercaptoheptanoylthreonine-phosphate heterodisulfide + Methane (R04541, EC 2.8.4.1). Catalysed by methyl-coenzyme M reductase alpha subunit: MTCT_1022, MTCT_1058; methyl-coenzyme M reductase beta subunit: MTCT_1025, MTCT_1062; methyl-coenzyme M reductase gamma subunit: MTCT_1023, MTCT_1059.
8. Coenzyme M 7-mercaptoheptanoylthreonine-phosphate heterodisulfide => Coenzyme B + Coenzyme M. Coenzyme B + Coenzyme M + 2 Oxidized ferredoxin <=> Coenzyme M 7-mercaptoheptanoylthreonine-phosphate heterodisulfide + 2 Reduced ferredoxin + 2 H+ (R11931, EC 1.8.7.3). Catalysed by heterodisulfide reductase subunit A2: MTCT_1255; heterodisulfide reductase subunit B2: MTCT_1717; heterodisulfide reductase subunit C2: MTCT_1716. Alternatively: Coenzyme M 7-mercaptoheptanoylthreonine-phosphate heterodisulfide + Dihydromethanophenazine <=> Coenzyme B + Coenzyme M + Methanophenazine (R04540, EC 1.8.98.1). Catalysed by heterodisulfide reductase subunit D: MTCT_0104. Alternatively: Coenzyme B + Coenzyme M + 2 Coenzyme F420 + 2 Reduced ferredoxin + 2 H+ <=> Coenzyme M 7-mercaptoheptanoylthreonine-phosphate heterodisulfide + 2 Reduced coenzyme F420 + 2 Oxidized ferredoxin (R11928, EC 1.8.98.4). Catalysed by heterodisulfide reductase subunit A2: MTCT_1255; heterodisulfide reductase subunit B2: MTCT_1717; heterodisulfide reductase subunit C2: MTCT_1716. Alternatively: Coenzyme B + Coenzyme M + 2 Reduced ferredoxin + 2 H+ <=> Coenzyme M 7-mercaptoheptanoylthreonine-phosphate heterodisulfide + 2 Oxidized ferredoxin + 2 Hydrogen (R11943, EC 1.8.98.5). Catalysed by heterodisulfide reductase subunit A2: MTCT_1255; heterodisulfide reductase subunit B2: MTCT_1717; heterodisulfide reductase subunit C2: MTCT_1716; F420-non-reducing hydrogenase large subunit: MTCT_1027; F420-non-reducing hydrogenase iron-sulfur subunit: MTCT_1029, MTCT_1031; F420-non-reducing hydrogenase small subunit: MTCT_1028. Alternatively: Coenzyme B + Coenzyme M + 2 Reduced ferredoxin + 2 CO2 + 2 H+ <=> Coenzyme M 7-mercaptoheptanoylthreonine-phosphate heterodisulfide + 2 Oxidized ferredoxin + 2 Formate (R11944, EC 1.8.98.6). Catalysed by formate dehydrogenase (coenzyme F420) beta subunit: MTCT_1032, MTCT_1438; heterodisulfide reductase subunit A2: MTCT_1255; heterodisulfide reductase subunit B2: MTCT_1717; heterodisulfide reductase subunit C2: MTCT_1716; F420-non-reducing hydrogenase iron-sulfur subunit: MTCT_1029, MTCT_1031; formate dehydrogenase (coenzyme F420) alpha subunit: MTCT_1033, MTCT_1439.

## Reaction sequence 2 (genes listed for only part of it)
1. Acetate <=> Acetyl phosphate. Reaction R00315. No gene is listed for this step.
2. Acetyl phosphate <=> Acetyl-CoA. Reaction R00230. No gene is listed for this step.
  Alternative to steps 1-2: Acetate => Acetyl-CoA. ATP + Acetate + CoA <=> AMP + Diphosphate + Acetyl-CoA (R00235, EC 6.2.1.1). Catalysed by acetyl-CoA synthetase: MTCT_0179, MTCT_0630, MTCT_1462.
3. Acetyl-CoA => 5-Methyl-5,6,7,8-tetrahydromethanopterin. Acetyl-CoA + 5,6,7,8-Tetrahydromethanopterin <=> CoA + 5-Methyl-5,6,7,8-tetrahydromethanopterin + CO (R09096). Catalysed by acetyl-CoA decarbonylase/synthase, CODH/ACS complex subunit beta: MTCT_1563; acetyl-CoA decarbonylase/synthase, CODH/ACS complex subunit delta: MTCT_1565; acetyl-CoA decarbonylase/synthase, CODH/ACS complex subunit gamma: MTCT_1566.
4. 5-Methyl-5,6,7,8-tetrahydromethanopterin + Coenzyme M => 2-(Methylthio)ethanesulfonate. Reaction R04347 (MTCT_0963, MTCT_1053, MTCT_1054, MTCT_1055, MTCT_1056, MTCT_1057, MTCT_1052, MTCT_1051, MTCT_1050), as in step 6 of reaction sequence 1.
5. 2-(Methylthio)ethanesulfonate + Coenzyme B => Methane + Coenzyme M 7-mercaptoheptanoylthreonine-phosphate heterodisulfide. Reaction R04541 (MTCT_1022, MTCT_1058, MTCT_1025, MTCT_1062, MTCT_1023, MTCT_1059), as in step 7 of reaction sequence 1.
6. Coenzyme M 7-mercaptoheptanoylthreonine-phosphate heterodisulfide => Coenzyme B + Coenzyme M. Reaction R11931 (MTCT_1255, MTCT_1717, MTCT_1716), as in step 8 of reaction sequence 1. Alternatively: Reaction R04540 (MTCT_0104), as in step 8 of reaction sequence 1. Alternatively: Reaction R11928 (MTCT_1255, MTCT_1717, MTCT_1716), as in step 8 of reaction sequence 1. Alternatively: Reaction R11943 (MTCT_1255, MTCT_1717, MTCT_1716, MTCT_1027, MTCT_1029, MTCT_1031, MTCT_1028), as in step 8 of reaction sequence 1. Alternatively: Reaction R11944 (MTCT_1032, MTCT_1438, MTCT_1255, MTCT_1717, MTCT_1716, MTCT_1029, MTCT_1031, MTCT_1033, MTCT_1439), as in step 8 of reaction sequence 1.

## Reaction sequence 3
1. Acetyl-CoA <=> Pyruvate. 2 Reduced ferredoxin + Acetyl-CoA + CO2 + 2 H+ <=> 2 Oxidized ferredoxin + Pyruvate + CoA (R01196, EC 1.2.7.1, 1.2.7.11). Catalysed by pyruvate ferredoxin oxidoreductase alpha subunit: MTCT_1589; pyruvate ferredoxin oxidoreductase beta subunit: MTCT_1588; pyruvate ferredoxin oxidoreductase delta subunit: MTCT_1590; pyruvate ferredoxin oxidoreductase gamma subunit: MTCT_1591; 2-oxoglutarate/2-oxoacid ferredoxin oxidoreductase subunit alpha: MTCT_0461, MTCT_0941; 2-oxoglutarate/2-oxoacid ferredoxin oxidoreductase subunit beta: MTCT_0462, MTCT_0942.
2. Pyruvate => Oxaloacetate. ATP + Pyruvate + HCO3- <=> ADP + Orthophosphate + Oxaloacetate (R00344, EC 6.4.1.1). Catalysed by pyruvate carboxylase subunit A: MTCT_1749; pyruvate carboxylase subunit B: MTCT_1001.
3. Oxaloacetate <=> (S)-Malate. (S)-Malate + NAD+ <=> Oxaloacetate + NADH + H+ (R00342, EC 1.1.1.37). Catalysed by malate dehydrogenase: MTCT_0154.
4. (S)-Malate <=> Fumarate. (S)-Malate <=> Fumarate + H2O (R01082, EC 4.2.1.2). Catalysed by fumarate hydratase subunit alpha: MTCT_0874, MTCT_1585; fumarate hydratase subunit beta: MTCT_1009, MTCT_1742.
5. Fumarate <=> Succinate. Fumarate + Coenzyme M + Coenzyme B <=> Succinate + Coenzyme M 7-mercaptoheptanoylthreonine-phosphate heterodisulfide (R10660, EC 1.3.4.1). Catalysed by fumarate reductase (CoM/CoB) subunit A: MTCT_1366; fumarate reductase (CoM/CoB) subunit B: MTCT_1689.
6. Succinate <=> Succinyl-CoA. ATP + Succinate + CoA <=> ADP + Orthophosphate + Succinyl-CoA (R00405, EC 6.2.1.5). Catalysed by succinyl-CoA synthetase alpha subunit: MTCT_0490; succinyl-CoA synthetase beta subunit: MTCT_0944.
7. Succinyl-CoA <=> 2-Oxoglutarate. 2 Reduced ferredoxin + Succinyl-CoA + CO2 + 2 H+ <=> 2 Oxidized ferredoxin + 2-Oxoglutarate + CoA (R01197, EC 1.2.7.11, 1.2.7.3). Catalysed by 2-oxoglutarate/2-oxoacid ferredoxin oxidoreductase subunit alpha: MTCT_0461, MTCT_0941; 2-oxoglutarate/2-oxoacid ferredoxin oxidoreductase subunit beta: MTCT_0462, MTCT_0942; 2-oxoglutarate ferredoxin oxidoreductase subunit delta: MTCT_0940; 2-oxoglutarate ferredoxin oxidoreductase subunit gamma: MTCT_0943.

## Reaction sequence 4
1. CO2 <=> CO. CO + H2O + 2 Oxidized ferredoxin <=> CO2 + 2 Reduced ferredoxin + 2 H+ (R07157, EC 1.2.7.4). Catalysed by anaerobic carbon-monoxide dehydrogenase, CODH/ACS complex subunit alpha: MTCT_1561; anaerobic carbon-monoxide dehydrogenase, CODH/ACS complex subunit epsilon: MTCT_1562; anaerobic carbon-monoxide dehydrogenase iron sulfur subunit: MTCT_1586, MTCT_1587.
2. CO => Acetyl-CoA. Reaction R09096 (MTCT_1563, MTCT_1565, MTCT_1566), as in step 3 of reaction sequence 2. Alternatively: Acetyl-CoA + Tetrahydrosarcinapterin <=> CoA + 5-Methyl-H4SPT + CO (R10219). Catalysed by acetyl-CoA decarbonylase/synthase, CODH/ACS complex subunit beta: MTCT_1563; acetyl-CoA decarbonylase/synthase, CODH/ACS complex subunit delta: MTCT_1565; acetyl-CoA decarbonylase/synthase, CODH/ACS complex subunit gamma: MTCT_1566.

## Reaction sequence 5
1. D-Fructose 6-phosphate <=> D-arabino-Hex-3-ulose 6-phosphate. D-arabino-Hex-3-ulose 6-phosphate <=> D-Fructose 6-phosphate (R05339, EC 5.3.1.27). Catalysed by 6-phospho-3-hexuloisomerase: MTCT_0212, MTCT_1411.
2. D-arabino-Hex-3-ulose 6-phosphate <=> D-Ribulose 5-phosphate. D-Ribulose 5-phosphate + Formaldehyde <=> D-arabino-Hex-3-ulose 6-phosphate (R05338, EC 4.1.2.43). Catalysed by 3-hexulose-6-phosphate synthase: MTCT_0805; bifunctional enzyme Fae/Hps: MTCT_1339.
3. D-Ribulose 5-phosphate <=> D-Ribose 5-phosphate. D-Ribose 5-phosphate <=> D-Ribulose 5-phosphate (R01056, EC 5.3.1.6). Catalysed by ribose 5-phosphate isomerase A: MTCT_0532.

## Reaction sequence 6 (genes listed for only part of it)
1. Acetyl-CoA <=> Pyruvate. Reaction R01196 (MTCT_1589, MTCT_1588, MTCT_1590, MTCT_1591, MTCT_0461, MTCT_0941, MTCT_0462, MTCT_0942), as in step 1 of reaction sequence 3.
2. Pyruvate => Phosphoenolpyruvate. ATP + Pyruvate + H2O <=> AMP + Phosphoenolpyruvate + Orthophosphate (R00199, EC 2.7.9.2). Catalysed by pyruvate, water dikinase: MTCT_1011.
3. Phosphoenolpyruvate => Oxaloacetate. Orthophosphate + Oxaloacetate <=> H2O + Phosphoenolpyruvate + CO2 (R00345, EC 4.1.1.31). Catalysed by phosphoenolpyruvate carboxylase: MTCT_0857.
  Alternative to steps 2-3: Pyruvate => Oxaloacetate. Reaction R00344 (MTCT_1749, MTCT_1001), as in step 2 of reaction sequence 3.
4. Oxaloacetate <=> (S)-Malate. Reaction R00342 (MTCT_0154), as in step 3 of reaction sequence 3.
5. (S)-Malate <=> Fumarate. Reaction R01082 (MTCT_0874, MTCT_1585, MTCT_1009, MTCT_1742), as in step 4 of reaction sequence 3.
6. Fumarate <=> Succinate. Reaction R02164 or R00402. No gene is listed for this step.
7. Succinate <=> Succinyl-CoA. Reaction R00405 (MTCT_0490, MTCT_0944), as in step 6 of reaction sequence 3.
8. Succinyl-CoA <=> 2-Oxoglutarate. Reaction R01197 (MTCT_0461, MTCT_0941, MTCT_0462, MTCT_0942, MTCT_0940, MTCT_0943), as in step 7 of reaction sequence 3.
9. 2-Oxoglutarate <=> Isocitrate. Reaction R00267. No gene is listed for this step.
10. Isocitrate => cis-Aconitate. Reaction R01900. No gene is listed for this step.
11. cis-Aconitate => Citrate. Reaction R01325. No gene is listed for this step.
12. Citrate => (3S)-Citryl-CoA. Reaction R01322. No gene is listed for this step.
13. (3S)-Citryl-CoA => Oxaloacetate + Acetyl-CoA. Reaction R00354. No gene is listed for this step.

## Reaction sequence 7 (genes listed for only part of it)
1. alpha-D-Glucose => alpha-D-Glucose 6-phosphate. Reaction R01786 or R02189 or R09085. No gene is listed for this step.
2. alpha-D-Glucose 6-phosphate <=> D-Fructose 6-phosphate. Reaction R13199. No gene is listed for this step.
3. D-Fructose 6-phosphate => D-Fructose 1,6-bisphosphate. Reaction R00756 or R05805. No gene is listed for this step.
4. D-Fructose 1,6-bisphosphate <=> Glycerone phosphate + D-Glyceraldehyde 3-phosphate (R01068, EC 4.1.2.13). Catalysed by fructose 1,6-bisphosphate aldolase/phosphatase: MTCT_1539; fructose-bisphosphate aldolase / 2-amino-3,7-dideoxy-D-threo-hept-6-ulosonate synthase: MTCT_0503.
5. Glycerone phosphate <=> D-Glyceraldehyde 3-phosphate. D-Glyceraldehyde 3-phosphate <=> Glycerone phosphate (R01015, EC 5.3.1.1). Catalysed by triosephosphate isomerase (TIM): MTCT_0949.
6. D-Glyceraldehyde 3-phosphate <=> 3-Phospho-D-glyceroyl phosphate. D-Glyceraldehyde 3-phosphate + Orthophosphate + NAD+ <=> 3-Phospho-D-glyceroyl phosphate + NADH + H+ (R01061, EC 1.2.1.59). Catalysed by glyceraldehyde-3-phosphate dehydrogenase (NAD(P)+) (phosphorylating): MTCT_0917. Alternatively: D-Glyceraldehyde 3-phosphate + Orthophosphate + NADP+ <=> 3-Phospho-D-glyceroyl phosphate + NADPH + H+ (R01063, EC 1.2.1.59). Catalysed by glyceraldehyde-3-phosphate dehydrogenase (NAD(P)+) (phosphorylating): MTCT_0917.
7. 3-Phospho-D-glyceroyl phosphate <=> 3-Phospho-D-glycerate. ATP + 3-Phospho-D-glycerate <=> ADP + 3-Phospho-D-glyceroyl phosphate (R01512, EC 2.7.2.3). Catalysed by phosphoglycerate kinase: MTCT_0950.
8. 3-Phospho-D-glycerate <=> 2-Phospho-D-glycerate. 2-Phospho-D-glycerate <=> 3-Phospho-D-glycerate (R01518, EC 5.4.2.12). Catalysed by 2,3-bisphosphoglycerate-independent phosphoglycerate mutase: MTCT_0359, MTCT_1450.
9. 2-Phospho-D-glycerate <=> Phosphoenolpyruvate. 2-Phospho-D-glycerate <=> Phosphoenolpyruvate + H2O (R00658, EC 4.2.1.11). Catalysed by enolase 1/2/3: MTCT_0042.
10. Phosphoenolpyruvate => Pyruvate. Reaction R00200. No gene is listed for this step.

## Reaction sequence 8 (genes listed for only part of it)
1. 3-Phospho-D-glycerate => 3-Phosphonooxypyruvate. 3-Phospho-D-glycerate + NAD+ <=> 3-Phosphonooxypyruvate + NADH + H+ (R01513, EC 1.1.1.95). Catalysed by D-3-phosphoglycerate dehydrogenase / 2-oxoglutarate reductase: MTCT_0881.
2. 3-Phosphonooxypyruvate => O-Phospho-L-serine. Reaction R04173. No gene is listed for this step.
3. O-Phospho-L-serine => L-Serine. O-Phospho-L-serine + H2O <=> L-Serine + Orthophosphate (R00582, EC 3.1.3.3). Catalysed by phosphoserine phosphatase: MTCT_1485.

## Further reactions
  Acetoacetyl-CoA <=> Acetyl-CoA. 2 Acetyl-CoA <=> CoA + Acetoacetyl-CoA (R00238, EC 2.3.1.9). Catalysed by acetyl-CoA C-acetyltransferase: MTCT_0709.
  D-Fructose 1,6-bisphosphate => D-Fructose 6-phosphate. D-Fructose 1,6-bisphosphate + H2O <=> D-Fructose 6-phosphate + Orthophosphate (R00762, EC 3.1.3.11). Catalysed by fructose 1,6-bisphosphate aldolase/phosphatase: MTCT_1539.
  Glycine => L-Serine. 5,10-Methylenetetrahydrofolate + Glycine + H2O <=> Tetrahydrofolate + L-Serine (R00945, EC 2.1.2.1). Catalysed by glycine hydroxymethyltransferase: MTCT_1254.
  Glycine => Ammonia. Glycine + Tetrahydrofolate + NAD+ <=> 5,10-Methylenetetrahydrofolate + Ammonia + CO2 + NADH + H+ (R01221, EC 1.4.1.27). Catalysed by dihydrolipoyl dehydrogenase: MTCT_1504.
  CO2 => Formate. Formate + NADP+ <=> CO2 + NADPH + H+ (R00134, EC 1.17.1.10). Catalysed by formate dehydrogenase (NADP+) alpha subunit: MTCT_1417.
  5-Methyltetrahydrofolate + CO => Acetyl-CoA + Tetrahydrofolate. Tetrahydrofolate + Acetyl-CoA <=> 5-Methyltetrahydrofolate + CoA + CO (R10243, EC 2.1.1.258, 2.3.1.169). Catalysed by acetyl-CoA decarbonylase/synthase, CODH/ACS complex subunit delta: MTCT_1565; acetyl-CoA decarbonylase/synthase, CODH/ACS complex subunit gamma: MTCT_1566.
  Dihydrolipoylprotein => Lipoylprotein. Dihydrolipoylprotein + NAD+ <=> Lipoylprotein + NADH + H+ (R03815, EC 1.8.1.4). Catalysed by dihydrolipoyl dehydrogenase: MTCT_1504.
  D-Ribose 5-phosphate <=> 5-Phospho-alpha-D-ribose 1-diphosphate. ATP + D-Ribose 5-phosphate <=> AMP + 5-Phospho-alpha-D-ribose 1-diphosphate (R01049, EC 2.7.6.1). Catalysed by ribose-phosphate pyrophosphokinase: MTCT_0702.
  Pyruvate => Acetyl-CoA. Pyruvate + CoA + NAD+ <=> Acetyl-CoA + CO2 + NADH + H+ (R00209, EC 1.2.1.104). Catalysed by dihydrolipoyl dehydrogenase: MTCT_1504.
  2-Oxoglutarate => Succinyl-CoA. 2-Oxoglutarate + CoA + NAD+ <=> Succinyl-CoA + CO2 + NADH + H+ (R08549, EC 1.2.1.105). Catalysed by dihydrolipoyl dehydrogenase: MTCT_1504.
  Formylmethanofuran => Formate. Formylmethanofuran + H2O <=> Formate + Methanofuran (R08060, EC 1.2.7.12). Catalysed by formylmethanofuran dehydrogenase subunit A: MTCT_1422; formylmethanofuran dehydrogenase subunit B: MTCT_0835, MTCT_1424; formylmethanofuran dehydrogenase subunit C: MTCT_0834, MTCT_1423; formylmethanofuran dehydrogenase subunit D: MTCT_1421; 4Fe-4S ferredoxin: MTCT_1418; 4Fe-4S ferredoxin: MTCT_0841, MTCT_1419; 4Fe-4S ferredoxin: MTCT_1420; formylmethanofuran dehydrogenase subunit E: MTCT_0833, MTCT_1219.
  Formate => CO2. Formate + Coenzyme F420 <=> CO2 + Reduced coenzyme F420 (R10797, EC 1.17.98.3). Catalysed by formate dehydrogenase (coenzyme F420) beta subunit: MTCT_1032, MTCT_1438; formate dehydrogenase (coenzyme F420) alpha subunit: MTCT_1033, MTCT_1439.
  Links Coenzyme M + 5-Methyl-H4SPT and 2-(Methylthio)ethanesulfonate + Tetrahydrosarcinapterin. 5-Methyl-H4SPT + Coenzyme M + 2 Sodium cation(side 1) <=> Tetrahydrosarcinapterin + 2-(Methylthio)ethanesulfonate + 2 Sodium cation(side 2) (R12291, EC 7.2.1.4). Catalysed by tetrahydromethanopterin S-methyltransferase subunit A: MTCT_0963, MTCT_1053; tetrahydromethanopterin S-methyltransferase subunit B: MTCT_1054; tetrahydromethanopterin S-methyltransferase subunit C: MTCT_1055; tetrahydromethanopterin S-methyltransferase subunit D: MTCT_1056; tetrahydromethanopterin S-methyltransferase subunit E: MTCT_1057; tetrahydromethanopterin S-methyltransferase subunit F: MTCT_1052; tetrahydromethanopterin S-methyltransferase subunit G: MTCT_1051; tetrahydromethanopterin S-methyltransferase subunit H: MTCT_1050.
  Formaldehyde => 5,10-Methylenetetrahydromethanopterin. 5,6,7,8-Tetrahydromethanopterin + Formaldehyde <=> 5,10-Methylenetetrahydromethanopterin + H2O (R08058, EC 4.2.1.147). Catalysed by bifunctional enzyme Fae/Hps: MTCT_1339.

This pathway is Carbon metabolism - Methanothermobacter sp. CaT2.
KEGG pathway metc01200
Class: Pathway map

Carbon metabolism is the most basic aspect of life. This map presents an overall view of central carbon metabolism, where the number of carbons is shown for each compound denoted by a circle, excluding a cofactor (CoA, CoM, THF, or THMPT) that is replaced by an asterisk. The map contains carbon utilization pathways of glycolysis (map00010), pentose phosphate pathway (map00030), and citrate cycle (map00020), and six known carbon fixation pathways (map00710 and map00720) as well as some pathways of methane metabolism (map00680). The six carbon fixation pathways are: (1) reductive pentose phosphate cycle (Calvin cycle) in plants and cyanobacteria that perform oxygenic photosynthesis, (2) reductive citrate cycle in photosynthetic green sulfur bacteria and some chemolithoautotrophs, (3) 3-hydroxypropionate bi-cycle in photosynthetic green nonsulfur bacteria, two variants of 4-hydroxybutyrate pathways in Crenarchaeota called (4) hydroxypropionate-hydroxybutyrate cycle and (5) dicarboxylate-hydroxybutyrate cycle, and (6) reductive acetyl-CoA pathway in methanogenic bacteria.

## Modules complete in this genome
  Methanogenesis, acetate => methane (M00357)
  PRPP biosynthesis, ribose-5P => PRPP (M00005)
  Incomplete reductive citrate cycle, acetyl-CoA => oxoglutarate (M00620)
  Acetyl-CoA pathway, CO2 => acetyl-CoA (M00422)
  Methanogenesis, CO2 => methane (M00567)
  Pentose phosphate pathway, archaea, fructose-6P => ribose-5P (M00580)
  CAM (Crassulacean acid metabolism), dark (M00168)
  Pyruvate oxidation, pyruvate => acetyl-CoA (M00307)
